# Lysine degradation - Aggregatibacter aphrophilus NJ8700
KEGG pathway aap00310
Organism: Aggregatibacter aphrophilus NJ8700 (Prokaryotes > Bacteria > other Gammaproteobacteria > Aggregatibacter)
The steps and any description are KEGG's general ones. This genome's genes are matched to them by orthology.
Class: Metabolism > Amino acid metabolism

## Reactions
  [Dihydrolipoyllysine-residue succinyltransferase] S-glutaryldihydrolipoyllysine => Glutaryl-CoA. Glutaryl-CoA + Enzyme N6-(dihydrolipoyl)lysine <=> CoA + [Dihydrolipoyllysine-residue succinyltransferase] S-glutaryldihydrolipoyllysine (R02571, EC 2.3.1.61). Catalysed by 2-oxoglutarate dehydrogenase E2 component (dihydrolipoamide succinyltransferase): NT05HA_0438.
  Enzyme N6-(dihydrolipoyl)lysine => Enzyme N6-(lipoyl)lysine. Enzyme N6-(dihydrolipoyl)lysine + NAD+ <=> Enzyme N6-(lipoyl)lysine + NADH + H+ (R07618, EC 1.8.1.4). Catalysed by dihydrolipoyl dehydrogenase: NT05HA_0658.
